Folate biosynthesis in Mycobacterium leprae TN
Subsystem of KBase model GCF_000195855.1, a genome-scale metabolic model of Mycobacterium leprae TN. It holds 13 reactions and 7 genes.
The model file names no subsystems; reactions are grouped by the subsystem or pathway that their identifiers have in BiGG, VMH, KEGG or MetaCyc, so a group may be only a fragment of its pathway.

reaction | equation | compartment | EC | gene rule | PMID
chorismate:L-glutamine aminotransferase | L-Glutamine + Chorismate <-> L-Glutamate + ADC | cytosol | 2.6.1.85 | ML0015 or ML0015 or ML0236 | -
7,8-dihydropteroate:L-glutamate ligase (ADP-forming) | ATP + L-Glutamate + Dihydropteroate -> ADP + Phosphate + H+ + Dihydrofolate | cytosol | 6.3.2.12, 6.3.2.17 | ML1471 | -
Tetrahydrofolate:L-glutamate gamma-ligase (ADP-forming) | ATP + L-Glutamate + Tetrahydrofolate -> ADP + Phosphate + H+ + THF-L-glutamate | cytosol | 6.3.2.17 | ML1471 | -
4-amino-4-deoxychorismate pyruvate-lyase | ADC -> Pyruvate + H+ + ABEE | cytosol | 4.1.3.38 | - | -
2-amino-4-hydroxy-6-hydroxymethyl-7,8-dihydropteridine-diphosphate:4-aminobenzoate 2-amino-4-hydroxydihydropteridine-6-methenyltransferase | ABEE + 2-Amino-4-hydroxy-6-hydroxymethyl-7-8-dihydropteridinediphosphate -> PPi + H+ + Dihydropteroate | cytosol | 2.5.1.15 | ML0224 | -
2-amino-4-hydroxy-6-hydroxymethyl-7,8-dihydropteridine:4-aminobenzoate 2-amino-4-hydroxydihydropteridine-6-methenyltransferase | ABEE + 6-hydroxymethyl dihydropterin <-> H2O + Dihydropteroate | cytosol | 2.5.1.15 | ML0224 | -
GTP 8,9-hydrolase | H2O + GTP -> Formamidopyrimidine nucleoside triphosphate | cytosol | 3.5.4.16 | ML0223 | -
formamidopyrimidine nucleoside triphosphate amidohydrolase | H2O + Formamidopyrimidine nucleoside triphosphate <-> Formate + H+ + 2,5-Diaminopyrimidine nucleoside triphosphate | cytosol | 3.5.4.16 | ML0223 | -
2,5-Diaminopyrimidine nucleoside triphosphate mutase | 2,5-Diaminopyrimidine nucleoside triphosphate <-> 2,5-Diamino-6-(5'-triphosphoryl-3',4'-trihydroxy-2'-oxopentyl)- amino-4-oxopyrimidine | cytosol | 3.5.4.16 | ML0223 | -
2-Amino-4-hydroxy-6-(erythro-1,2,3-trihydroxypropyl) dihydropteridine triphosphate hydrolase | 2,5-Diamino-6-(5'-triphosphoryl-3',4'-trihydroxy-2'-oxopentyl)- amino-4-oxopyrimidine -> H2O + 7,8-Dihydroneopterin 3'-triphosphate | cytosol | 3.5.4.16 | ML0223 | -
2-Amino-4-hydroxy-6-(erythro-1,2,3-trihydroxypropyl) dihydropteridine triphosphate phosphohydrolase (alkaline optimum) | 3 H2O + 7,8-Dihydroneopterin 3'-triphosphate -> 3 Phosphate + 3 H+ + Dihydroneopterin | cytosol | 3.1.3.1 | - | -
2-amino-4-hydroxy-6-(D-erythro-1,2,3-trihydroxypropyl)-7,8-dihydropteridine glycolaldehyde-lyase | Dihydroneopterin <-> Glycolaldehyde + 6-hydroxymethyl dihydropterin | cytosol | 4.1.2.25 | ML0225 | -
ATP:2-amino-4-hydroxy-6-hydroxymethyl-7,8-dihydropteridine 6'-pyrophosphotransferase | ATP + 6-hydroxymethyl dihydropterin <-> AMP + H+ + 2-Amino-4-hydroxy-6-hydroxymethyl-7-8-dihydropteridinediphosphate | cytosol | 2.7.6.3 | ML0226 | -